# Fatty acid metabolism - Mycobacterium sp. KMS
KEGG pathway mkm01212
Organism: Mycobacterium sp. KMS (Prokaryotes > Bacteria > Actinomycetota > Mycobacterium)
Genes are placed on KEGG's reference pathway by orthology. The organism may not use every step.
Class: Pathway map

## Fatty acid biosynthesis, elongation (module M00083, complete in this genome)
(1) Acetyl-[acyl-carrier protein] + Malonyl-[acyl-carrier protein] => Acetoacetyl-[acp]. Acetyl-[acyl-carrier protein] + Malonyl-[acyl-carrier protein] <=> Acetoacetyl-[acp] + CO2 + Acyl-carrier protein (R04355, EC 2.3.1.179, 2.3.1.-). Catalysed by 3-oxoacyl-[acyl-carrier-protein] synthase II: Mkms_0798; fatty acid synthase, bacteria type: Mkms_3721.
(2) Acetoacetyl-[acp] => (3R)-3-Hydroxybutanoyl-[acyl-carrier protein]. (3R)-3-Hydroxybutanoyl-[acyl-carrier protein] + NADP+ <=> Acetoacetyl-[acp] + NADPH + H+ (R04533, EC 1.1.1.100, 2.3.1.-). Catalysed by 3-oxoacyl-[acyl-carrier protein] reductase: Mkms_0199, Mkms_0250, Mkms_0852, Mkms_1522, Mkms_1565, Mkms_1804, Mkms_1819, Mkms_1869, Mkms_3451, Mkms_3816, Mkms_4708, Mkms_4778; fatty acid synthase, bacteria type: Mkms_3721.
(3) (3R)-3-Hydroxybutanoyl-[acyl-carrier protein] => But-2-enoyl-[acyl-carrier protein]. (3R)-3-Hydroxybutanoyl-[acyl-carrier protein] <=> But-2-enoyl-[acyl-carrier protein] + H2O (R04428, EC 2.3.1.-). Catalysed by fatty acid synthase, bacteria type: Mkms_3721.
(4) But-2-enoyl-[acyl-carrier protein] => Butyryl-[acp]. Butyryl-[acp] + NAD+ <=> But-2-enoyl-[acyl-carrier protein] + NADH + H+ (R04429, EC 2.3.1.-). Catalysed by fatty acid synthase, bacteria type: Mkms_3721.
(5) Butyryl-[acp] + Malonyl-[acyl-carrier protein] => 3-Oxohexanoyl-[acp]. Butyryl-[acp] + Malonyl-[acyl-carrier protein] <=> 3-Oxohexanoyl-[acp] + CO2 + Acyl-carrier protein (R04952, EC 2.3.1.179, 2.3.1.-). Catalysed by 3-oxoacyl-[acyl-carrier-protein] synthase II: Mkms_0798; fatty acid synthase, bacteria type: Mkms_3721.
(6) 3-Oxohexanoyl-[acp] => (3R)-3-Hydroxyhexanoyl-[acyl-carrier protein]. (3R)-3-Hydroxyhexanoyl-[acyl-carrier protein] + NADP+ <=> 3-Oxohexanoyl-[acp] + NADPH + H+ (R04953, EC 1.1.1.100, 2.3.1.-). Catalysed by 3-oxoacyl-[acyl-carrier protein] reductase: Mkms_0199, Mkms_0250, Mkms_0852, Mkms_1522, Mkms_1565, Mkms_1804, Mkms_1819, Mkms_1869, Mkms_3451, Mkms_3816, Mkms_4708, Mkms_4778; fatty acid synthase, bacteria type: Mkms_3721.
(7) (3R)-3-Hydroxyhexanoyl-[acyl-carrier protein] => trans-Hex-2-enoyl-[acp]. (3R)-3-Hydroxyhexanoyl-[acyl-carrier protein] <=> trans-Hex-2-enoyl-[acp] + H2O (R04954, EC 2.3.1.-). Catalysed by fatty acid synthase, bacteria type: Mkms_3721.
(8) trans-Hex-2-enoyl-[acp] => Hexanoyl-[acp]. Hexanoyl-[acp] + NAD+ <=> trans-Hex-2-enoyl-[acp] + NADH + H+ (R04955, EC 2.3.1.-). Catalysed by fatty acid synthase, bacteria type: Mkms_3721.
(9) Hexanoyl-[acp] + Malonyl-[acyl-carrier protein] => 3-Oxooctanoyl-[acp]. Hexanoyl-[acp] + Malonyl-[acyl-carrier protein] <=> 3-Oxooctanoyl-[acp] + CO2 + Acyl-carrier protein (R04957, EC 2.3.1.179, 2.3.1.-). Catalysed by 3-oxoacyl-[acyl-carrier-protein] synthase II: Mkms_0798; fatty acid synthase, bacteria type: Mkms_3721.
(10) 3-Oxooctanoyl-[acp] => (3R)-3-Hydroxyoctanoyl-[acyl-carrier protein]. (3R)-3-Hydroxyoctanoyl-[acyl-carrier protein] + NADP+ <=> 3-Oxooctanoyl-[acp] + NADPH + H+ (R04536, EC 1.1.1.100, 2.3.1.-). Catalysed by 3-oxoacyl-[acyl-carrier protein] reductase: Mkms_0199, Mkms_0250, Mkms_0852, Mkms_1522, Mkms_1565, Mkms_1804, Mkms_1819, Mkms_1869, Mkms_3451, Mkms_3816, Mkms_4708, Mkms_4778; fatty acid synthase, bacteria type: Mkms_3721.
(11) (3R)-3-Hydroxyoctanoyl-[acyl-carrier protein] => trans-Oct-2-enoyl-[acp]. (3R)-3-Hydroxyoctanoyl-[acyl-carrier protein] <=> trans-Oct-2-enoyl-[acp] + H2O (R04537, EC 2.3.1.-). Catalysed by fatty acid synthase, bacteria type: Mkms_3721.
(12) trans-Oct-2-enoyl-[acp] => Octanoyl-[acp]. Octanoyl-[acp] + NAD+ <=> trans-Oct-2-enoyl-[acp] + NADH + H+ (R04958, EC 2.3.1.-). Catalysed by fatty acid synthase, bacteria type: Mkms_3721.
(13) Octanoyl-[acp] + Malonyl-[acyl-carrier protein] => 3-Oxodecanoyl-[acp]. Octanoyl-[acp] + Malonyl-[acyl-carrier protein] <=> 3-Oxodecanoyl-[acp] + CO2 + Acyl-carrier protein (R04960, EC 2.3.1.179, 2.3.1.-). Catalysed by 3-oxoacyl-[acyl-carrier-protein] synthase II: Mkms_0798; fatty acid synthase, bacteria type: Mkms_3721.
(14) 3-Oxodecanoyl-[acp] => (3R)-3-Hydroxydecanoyl-[acyl-carrier protein]. (3R)-3-Hydroxydecanoyl-[acyl-carrier protein] + NADP+ <=> 3-Oxodecanoyl-[acp] + NADPH (R04534, EC 1.1.1.100, 2.3.1.-). Catalysed by 3-oxoacyl-[acyl-carrier protein] reductase: Mkms_0199, Mkms_0250, Mkms_0852, Mkms_1522, Mkms_1565, Mkms_1804, Mkms_1819, Mkms_1869, Mkms_3451, Mkms_3816, Mkms_4708, Mkms_4778; fatty acid synthase, bacteria type: Mkms_3721.
(15) (3R)-3-Hydroxydecanoyl-[acyl-carrier protein] => trans-Dec-2-enoyl-[acp]. (3R)-3-Hydroxydecanoyl-[acyl-carrier protein] <=> trans-Dec-2-enoyl-[acp] + H2O (R04535, EC 2.3.1.-). Catalysed by fatty acid synthase, bacteria type: Mkms_3721.
(16) trans-Dec-2-enoyl-[acp] => Decanoyl-[acp]. Decanoyl-[acp] + NAD+ <=> trans-Dec-2-enoyl-[acp] + NADH + H+ (R04961, EC 2.3.1.-). Catalysed by fatty acid synthase, bacteria type: Mkms_3721.
(17) Decanoyl-[acp] + Malonyl-[acyl-carrier protein] => 3-Oxododecanoyl-[acp]. Decanoyl-[acp] + Malonyl-[acyl-carrier protein] <=> 3-Oxododecanoyl-[acp] + CO2 + Acyl-carrier protein (R04963, EC 2.3.1.179, 2.3.1.-). Catalysed by 3-oxoacyl-[acyl-carrier-protein] synthase II: Mkms_0798; fatty acid synthase, bacteria type: Mkms_3721.
(18) 3-Oxododecanoyl-[acp] => (3R)-3-Hydroxydodecanoyl-[acyl-carrier protein]. (3R)-3-Hydroxydodecanoyl-[acyl-carrier protein] + NADP+ <=> 3-Oxododecanoyl-[acp] + NADPH + H+ (R04964, EC 1.1.1.100, 2.3.1.-). Catalysed by 3-oxoacyl-[acyl-carrier protein] reductase: Mkms_0199, Mkms_0250, Mkms_0852, Mkms_1522, Mkms_1565, Mkms_1804, Mkms_1819, Mkms_1869, Mkms_3451, Mkms_3816, Mkms_4708, Mkms_4778; fatty acid synthase, bacteria type: Mkms_3721.
(19) (3R)-3-Hydroxydodecanoyl-[acyl-carrier protein] => trans-Dodec-2-enoyl-[acp]. (3R)-3-Hydroxydodecanoyl-[acyl-carrier protein] <=> trans-Dodec-2-enoyl-[acp] + H2O (R04965, EC 2.3.1.-). Catalysed by fatty acid synthase, bacteria type: Mkms_3721.
(20) trans-Dodec-2-enoyl-[acp] => Dodecanoyl-[acyl-carrier protein]. Dodecanoyl-[acyl-carrier protein] + NAD+ <=> trans-Dodec-2-enoyl-[acp] + NADH + H+ (R04724, EC 2.3.1.-). Catalysed by fatty acid synthase, bacteria type: Mkms_3721.
(21) Dodecanoyl-[acyl-carrier protein] + Malonyl-[acyl-carrier protein] => 3-Oxotetradecanoyl-[acp]. Dodecanoyl-[acyl-carrier protein] + Malonyl-[acyl-carrier protein] <=> 3-Oxotetradecanoyl-[acp] + CO2 + Acyl-carrier protein (R04726, EC 2.3.1.179, 2.3.1.-). Catalysed by 3-oxoacyl-[acyl-carrier-protein] synthase II: Mkms_0798; fatty acid synthase, bacteria type: Mkms_3721.
(22) 3-Oxotetradecanoyl-[acp] => (3R)-3-Hydroxytetradecanoyl-[acyl-carrier protein]. (3R)-3-Hydroxytetradecanoyl-[acyl-carrier protein] + NADP+ <=> 3-Oxotetradecanoyl-[acp] + NADPH + H+ (R04566, EC 1.1.1.100, 2.3.1.-). Catalysed by 3-oxoacyl-[acyl-carrier protein] reductase: Mkms_0199, Mkms_0250, Mkms_0852, Mkms_1522, Mkms_1565, Mkms_1804, Mkms_1819, Mkms_1869, Mkms_3451, Mkms_3816, Mkms_4708, Mkms_4778; fatty acid synthase, bacteria type: Mkms_3721.
(23) (3R)-3-Hydroxytetradecanoyl-[acyl-carrier protein] => trans-Tetradec-2-enoyl-[acp]. (3R)-3-Hydroxytetradecanoyl-[acyl-carrier protein] <=> trans-Tetradec-2-enoyl-[acp] + H2O (R04568, EC 2.3.1.-). Catalysed by fatty acid synthase, bacteria type: Mkms_3721.
(24) trans-Tetradec-2-enoyl-[acp] => Tetradecanoyl-[acp]. Tetradecanoyl-[acp] + NAD+ <=> trans-Tetradec-2-enoyl-[acp] + NADH + H+ (R04966, EC 2.3.1.-). Catalysed by fatty acid synthase, bacteria type: Mkms_3721.
(25) Tetradecanoyl-[acp] + Malonyl-[acyl-carrier protein] => 3-Oxohexadecanoyl-[acp]. Tetradecanoyl-[acp] + Malonyl-[acyl-carrier protein] <=> 3-Oxohexadecanoyl-[acp] + CO2 + Acyl-carrier protein (R04968, EC 2.3.1.179, 2.3.1.-). Catalysed by 3-oxoacyl-[acyl-carrier-protein] synthase II: Mkms_0798; fatty acid synthase, bacteria type: Mkms_3721.
(26) 3-Oxohexadecanoyl-[acp] => (3R)-3-Hydroxypalmitoyl-[acyl-carrier protein]. (3R)-3-Hydroxypalmitoyl-[acyl-carrier protein] + NADP+ <=> 3-Oxohexadecanoyl-[acp] + NADPH + H+ (R04543, EC 1.1.1.100, 2.3.1.-). Catalysed by 3-oxoacyl-[acyl-carrier protein] reductase: Mkms_0199, Mkms_0250, Mkms_0852, Mkms_1522, Mkms_1565, Mkms_1804, Mkms_1819, Mkms_1869, Mkms_3451, Mkms_3816, Mkms_4708, Mkms_4778; fatty acid synthase, bacteria type: Mkms_3721.
(27) (3R)-3-Hydroxypalmitoyl-[acyl-carrier protein] => trans-Hexadec-2-enoyl-[acp]. (3R)-3-Hydroxypalmitoyl-[acyl-carrier protein] <=> trans-Hexadec-2-enoyl-[acp] + H2O (R04544, EC 2.3.1.-). Catalysed by fatty acid synthase, bacteria type: Mkms_3721.
(28) trans-Hexadec-2-enoyl-[acp] => Hexadecanoyl-[acp]. Hexadecanoyl-[acp] + NAD+ <=> trans-Hexadec-2-enoyl-[acp] + NADH + H+ (R04969, EC 2.3.1.-). Catalysed by fatty acid synthase, bacteria type: Mkms_3721.

## beta-Oxidation (module M00087, complete in this genome)
(1) Palmitoyl-CoA => trans-Hexadec-2-enoyl-CoA. Palmitoyl-CoA + FAD <=> trans-Hexadec-2-enoyl-CoA + FADH2 (R01279, EC 1.3.3.6, 1.3.8.7, 1.3.8.8). Catalysed by acyl-CoA oxidase: Mkms_3498; acyl-CoA dehydrogenase: Mkms_0107, Mkms_0222, Mkms_1526, Mkms_1610, Mkms_1627, Mkms_1946, Mkms_2565, Mkms_3243, Mkms_3808, Mkms_3813, Mkms_3817, Mkms_4391, Mkms_5195; long-chain-acyl-CoA dehydrogenase: Mkms_3247, Mkms_4154.
(2) trans-Hexadec-2-enoyl-CoA <=> (S)-3-Hydroxyhexadecanoyl-CoA. (S)-3-Hydroxyhexadecanoyl-CoA <=> trans-Hexadec-2-enoyl-CoA + H2O (R04738, EC 4.2.1.17). Catalysed by enoyl-CoA hydratase: Mkms_1905, Mkms_2490, Mkms_3696, Mkms_4231; 3-hydroxyacyl-CoA dehydrogenase / enoyl-CoA hydratase / 3-hydroxybutyryl-CoA epimerase: Mkms_1539, Mkms_4579.
(3) (S)-3-Hydroxyhexadecanoyl-CoA <=> 3-Oxopalmitoyl-CoA. (S)-3-Hydroxyhexadecanoyl-CoA + NAD+ <=> 3-Oxopalmitoyl-CoA + NADH + H+ (R04737, EC 1.1.1.35). Catalysed by 3-hydroxyacyl-CoA dehydrogenase / enoyl-CoA hydratase / 3-hydroxybutyryl-CoA epimerase: Mkms_1539, Mkms_4579.
(4) 3-Oxopalmitoyl-CoA <=> Tetradecanoyl-CoA + Acetyl-CoA. Tetradecanoyl-CoA + Acetyl-CoA <=> CoA + 3-Oxopalmitoyl-CoA (R03991, EC 2.3.1.16). Catalysed by acetyl-CoA acyltransferase: Mkms_1816, Mkms_3869, Mkms_4764, Mkms_4776, Mkms_2364, Mkms_3814, Mkms_4156, Mkms_4240.
(5) Tetradecanoyl-CoA => trans-Tetradec-2-enoyl-CoA. Tetradecanoyl-CoA + FAD <=> trans-Tetradec-2-enoyl-CoA + FADH2 (R03990, EC 1.3.3.6, 1.3.8.7, 1.3.8.8). Catalysed by acyl-CoA oxidase: Mkms_3498; acyl-CoA dehydrogenase: Mkms_0107, Mkms_0222, Mkms_1526, Mkms_1610, Mkms_1627, Mkms_1946, Mkms_2565, Mkms_3243, Mkms_3808, Mkms_3813, Mkms_3817, Mkms_4391, Mkms_5195; long-chain-acyl-CoA dehydrogenase: Mkms_3247, Mkms_4154.
(6) trans-Tetradec-2-enoyl-CoA <=> (S)-3-Hydroxytetradecanoyl-CoA. (S)-3-Hydroxytetradecanoyl-CoA <=> trans-Tetradec-2-enoyl-CoA + H2O (R04740, EC 4.2.1.17). Catalysed by enoyl-CoA hydratase: Mkms_1905, Mkms_2490, Mkms_3696, Mkms_4231; 3-hydroxyacyl-CoA dehydrogenase / enoyl-CoA hydratase / 3-hydroxybutyryl-CoA epimerase: Mkms_1539, Mkms_4579.
(7) (S)-3-Hydroxytetradecanoyl-CoA <=> 3-Oxotetradecanoyl-CoA. (S)-3-Hydroxytetradecanoyl-CoA + NAD+ <=> 3-Oxotetradecanoyl-CoA + NADH (R04739, EC 1.1.1.35). Catalysed by 3-hydroxyacyl-CoA dehydrogenase / enoyl-CoA hydratase / 3-hydroxybutyryl-CoA epimerase: Mkms_1539, Mkms_4579.
(8) 3-Oxotetradecanoyl-CoA <=> Lauroyl-CoA + Acetyl-CoA. Lauroyl-CoA + Acetyl-CoA <=> CoA + 3-Oxotetradecanoyl-CoA (R03858, EC 2.3.1.16). Catalysed by acetyl-CoA acyltransferase: Mkms_1816, Mkms_3869, Mkms_4764, Mkms_4776, Mkms_2364, Mkms_3814, Mkms_4156, Mkms_4240.
(9) Lauroyl-CoA => 2-trans-Dodecenoyl-CoA. Lauroyl-CoA + FAD <=> 2-trans-Dodecenoyl-CoA + FADH2 (R03857, EC 1.3.3.6, 1.3.8.7, 1.3.8.8). Catalysed by acyl-CoA oxidase: Mkms_3498; acyl-CoA dehydrogenase: Mkms_0107, Mkms_0222, Mkms_1526, Mkms_1610, Mkms_1627, Mkms_1946, Mkms_2565, Mkms_3243, Mkms_3808, Mkms_3813, Mkms_3817, Mkms_4391, Mkms_5195; long-chain-acyl-CoA dehydrogenase: Mkms_3247, Mkms_4154.
(10) 2-trans-Dodecenoyl-CoA <=> (S)-3-Hydroxydodecanoyl-CoA. (S)-3-Hydroxydodecanoyl-CoA <=> 2-trans-Dodecenoyl-CoA + H2O (R04170, EC 4.2.1.17). Catalysed by enoyl-CoA hydratase: Mkms_1905, Mkms_2490, Mkms_3696, Mkms_4231; 3-hydroxyacyl-CoA dehydrogenase / enoyl-CoA hydratase / 3-hydroxybutyryl-CoA epimerase: Mkms_1539, Mkms_4579.
(11) (S)-3-Hydroxydodecanoyl-CoA <=> 3-Oxododecanoyl-CoA. (S)-3-Hydroxydodecanoyl-CoA + NAD+ <=> 3-Oxododecanoyl-CoA + NADH + H+ (R04741, EC 1.1.1.35). Catalysed by 3-hydroxyacyl-CoA dehydrogenase / enoyl-CoA hydratase / 3-hydroxybutyryl-CoA epimerase: Mkms_1539, Mkms_4579.
(12) 3-Oxododecanoyl-CoA <=> Decanoyl-CoA + Acetyl-CoA. Decanoyl-CoA + Acetyl-CoA <=> CoA + 3-Oxododecanoyl-CoA (R04742, EC 2.3.1.16). Catalysed by acetyl-CoA acyltransferase: Mkms_1816, Mkms_3869, Mkms_4764, Mkms_4776, Mkms_2364, Mkms_3814, Mkms_4156, Mkms_4240.
(13) Decanoyl-CoA => trans-Dec-2-enoyl-CoA. Decanoyl-CoA + FAD <=> trans-Dec-2-enoyl-CoA + FADH2 (R04754, EC 1.3.3.6, 1.3.8.7, 1.3.8.8). Catalysed by acyl-CoA oxidase: Mkms_3498; acyl-CoA dehydrogenase: Mkms_0107, Mkms_0222, Mkms_1526, Mkms_1610, Mkms_1627, Mkms_1946, Mkms_2565, Mkms_3243, Mkms_3808, Mkms_3813, Mkms_3817, Mkms_4391, Mkms_5195; long-chain-acyl-CoA dehydrogenase: Mkms_3247, Mkms_4154.
(14) trans-Dec-2-enoyl-CoA <=> (S)-Hydroxydecanoyl-CoA. (S)-Hydroxydecanoyl-CoA <=> trans-Dec-2-enoyl-CoA + H2O (R04744, EC 4.2.1.17). Catalysed by enoyl-CoA hydratase: Mkms_1905, Mkms_2490, Mkms_3696, Mkms_4231; 3-hydroxyacyl-CoA dehydrogenase / enoyl-CoA hydratase / 3-hydroxybutyryl-CoA epimerase: Mkms_1539, Mkms_4579.
(15) (S)-Hydroxydecanoyl-CoA <=> 3-Oxodecanoyl-CoA. Reaction R04743. No gene is listed for this step.
(16) 3-Oxodecanoyl-CoA <=> Octanoyl-CoA + Acetyl-CoA. Octanoyl-CoA + Acetyl-CoA <=> CoA + 3-Oxodecanoyl-CoA (R03778, EC 2.3.1.16). Catalysed by acetyl-CoA acyltransferase: Mkms_1816, Mkms_3869, Mkms_4764, Mkms_4776, Mkms_2364, Mkms_3814, Mkms_4156, Mkms_4240.
(17) Octanoyl-CoA => trans-Oct-2-enoyl-CoA. Octanoyl-CoA + FAD <=> trans-Oct-2-enoyl-CoA + FADH2 (R03777, EC 1.3.3.6, 1.3.8.7, 1.3.8.8). Catalysed by acyl-CoA oxidase: Mkms_3498; acyl-CoA dehydrogenase: Mkms_0107, Mkms_0222, Mkms_1526, Mkms_1610, Mkms_1627, Mkms_1946, Mkms_2565, Mkms_3243, Mkms_3808, Mkms_3813, Mkms_3817, Mkms_4391, Mkms_5195; long-chain-acyl-CoA dehydrogenase: Mkms_3247, Mkms_4154.
(18) trans-Oct-2-enoyl-CoA <=> (S)-3-Hydroxyoctanoyl-CoA. (S)-3-Hydroxyoctanoyl-CoA <=> trans-Oct-2-enoyl-CoA + H2O (R04746, EC 4.2.1.17). Catalysed by enoyl-CoA hydratase: Mkms_1905, Mkms_2490, Mkms_3696, Mkms_4231; 3-hydroxyacyl-CoA dehydrogenase / enoyl-CoA hydratase / 3-hydroxybutyryl-CoA epimerase: Mkms_1539, Mkms_4579.
(19) (S)-3-Hydroxyoctanoyl-CoA <=> 3-Oxooctanoyl-CoA. (S)-3-Hydroxyoctanoyl-CoA + NAD+ <=> 3-Oxooctanoyl-CoA + NADH + H+ (R04745, EC 1.1.1.35). Catalysed by 3-hydroxyacyl-CoA dehydrogenase / enoyl-CoA hydratase / 3-hydroxybutyryl-CoA epimerase: Mkms_1539, Mkms_4579.
(20) 3-Oxooctanoyl-CoA <=> Hexanoyl-CoA + Acetyl-CoA. Hexanoyl-CoA + Acetyl-CoA <=> CoA + 3-Oxooctanoyl-CoA (R04747, EC 2.3.1.16). Catalysed by acetyl-CoA acyltransferase: Mkms_1816, Mkms_3869, Mkms_4764, Mkms_4776, Mkms_2364, Mkms_3814, Mkms_4156, Mkms_4240.
(21) Hexanoyl-CoA => trans-Hex-2-enoyl-CoA. Hexanoyl-CoA + FAD <=> trans-Hex-2-enoyl-CoA + FADH2 (R04751, EC 1.3.3.6, 1.3.8.7, 1.3.8.8). Catalysed by acyl-CoA oxidase: Mkms_3498; acyl-CoA dehydrogenase: Mkms_0107, Mkms_0222, Mkms_1526, Mkms_1610, Mkms_1627, Mkms_1946, Mkms_2565, Mkms_3243, Mkms_3808, Mkms_3813, Mkms_3817, Mkms_4391, Mkms_5195; long-chain-acyl-CoA dehydrogenase: Mkms_3247, Mkms_4154.
(22) trans-Hex-2-enoyl-CoA <=> (S)-Hydroxyhexanoyl-CoA. (S)-Hydroxyhexanoyl-CoA <=> trans-Hex-2-enoyl-CoA + H2O (R04749, EC 4.2.1.17). Catalysed by enoyl-CoA hydratase: Mkms_1905, Mkms_2490, Mkms_3696, Mkms_4231; 3-hydroxyacyl-CoA dehydrogenase / enoyl-CoA hydratase / 3-hydroxybutyryl-CoA epimerase: Mkms_1539, Mkms_4579.
(23) (S)-Hydroxyhexanoyl-CoA <=> 3-Oxohexanoyl-CoA. (S)-Hydroxyhexanoyl-CoA + NAD+ <=> 3-Oxohexanoyl-CoA + NADH + H+ (R04748, EC 1.1.1.35). Catalysed by 3-hydroxyacyl-CoA dehydrogenase / enoyl-CoA hydratase / 3-hydroxybutyryl-CoA epimerase: Mkms_1539, Mkms_4579.
(24) 3-Oxohexanoyl-CoA <=> Butanoyl-CoA + Acetyl-CoA. Acetyl-CoA + Butanoyl-CoA <=> CoA + 3-Oxohexanoyl-CoA (R01177, EC 2.3.1.16, 2.3.1.9). Catalysed by acetyl-CoA C-acetyltransferase: Mkms_0251, Mkms_1540, Mkms_1805, Mkms_1816, Mkms_1826, Mkms_2836, Mkms_3159, Mkms_3286, Mkms_3869, Mkms_3938, Mkms_4227, Mkms_4411, Mkms_4580, Mkms_4724, Mkms_4764, Mkms_4776; acetyl-CoA acyltransferase: Mkms_1816, Mkms_3869, Mkms_4764, Mkms_4776, Mkms_2364, Mkms_3814, Mkms_4156, Mkms_4240.
(25) Butanoyl-CoA <=> Crotonoyl-CoA. Butanoyl-CoA + FAD <=> FADH2 + Crotonoyl-CoA (R01175, EC 1.3.3.6, 1.3.8.7). Catalysed by acyl-CoA oxidase: Mkms_3498; acyl-CoA dehydrogenase: Mkms_0107, Mkms_0222, Mkms_1526, Mkms_1610, Mkms_1627, Mkms_1946, Mkms_2565, Mkms_3243, Mkms_3808, Mkms_3813, Mkms_3817, Mkms_4391, Mkms_5195.
(26) Crotonoyl-CoA <=> (S)-3-Hydroxybutanoyl-CoA. (S)-3-Hydroxybutanoyl-CoA <=> Crotonoyl-CoA + H2O (R03026, EC 4.2.1.17). Catalysed by enoyl-CoA hydratase: Mkms_1905, Mkms_2490, Mkms_3696, Mkms_4231; 3-hydroxyacyl-CoA dehydrogenase / enoyl-CoA hydratase / 3-hydroxybutyryl-CoA epimerase: Mkms_1539, Mkms_4579.
(27) (S)-3-Hydroxybutanoyl-CoA <=> Acetoacetyl-CoA. (S)-3-Hydroxybutanoyl-CoA + NAD+ <=> Acetoacetyl-CoA + NADH + H+ (R01975, EC 1.1.1.35). Catalysed by 3-hydroxyacyl-CoA dehydrogenase / enoyl-CoA hydratase / 3-hydroxybutyryl-CoA epimerase: Mkms_1539, Mkms_4579.
(28) Acetoacetyl-CoA <=> Acetyl-CoA. 2 Acetyl-CoA <=> CoA + Acetoacetyl-CoA (R00238, EC 2.3.1.16, 2.3.1.9). Catalysed by acetyl-CoA C-acetyltransferase: Mkms_0251, Mkms_1540, Mkms_1805, Mkms_1816, Mkms_1826, Mkms_2836, Mkms_3159, Mkms_3286, Mkms_3869, Mkms_3938, Mkms_4227, Mkms_4411, Mkms_4580, Mkms_4724, Mkms_4764, Mkms_4776; acetyl-CoA acyltransferase: Mkms_1816, Mkms_3869, Mkms_4764, Mkms_4776, Mkms_2364, Mkms_3814, Mkms_4156, Mkms_4240.

## Fatty acid biosynthesis, initiation (module M00082, complete in this genome)
(1) Acetyl-CoA => Malonyl-CoA. ATP + Acetyl-CoA + HCO3- <=> ADP + Orthophosphate + Malonyl-CoA (R00742, EC 6.4.1.2). Catalysed by acetyl-CoA carboxylase biotin carboxyl carrier protein: Mkms_1399; acetyl-CoA/propionyl-CoA/long-chain acyl-CoA carboxylase, biotin carboxylase, biotin carboxyl carrier protein: Mkms_1306; acetyl-CoA/propionyl-CoA carboxylase carboxyl transferase subunit: Mkms_3430.
(2) Malonyl-CoA => Malonyl-[acyl-carrier protein]. Malonyl-CoA + Acyl-carrier protein <=> CoA + Malonyl-[acyl-carrier protein] (R01626, EC 2.3.1.39, 2.3.1.-). Catalysed by [acyl-carrier-protein] S-malonyltransferase: Mkms_0982, Mkms_3426; fatty acid synthase, bacteria type: Mkms_3721.
(3) From the substrate of step 1: Acetyl-CoA => Acetyl-[acyl-carrier protein]. Acetyl-CoA + Acyl-carrier protein <=> CoA + Acetyl-[acyl-carrier protein] (R01624, EC 2.3.1.-). Catalysed by fatty acid synthase, bacteria type: Mkms_3721.
(4) Acetyl-[acyl-carrier protein] + Malonyl-[acyl-carrier protein] => Acetoacetyl-[acp]. Reaction R04355 (Mkms_0798, Mkms_3721), as in step 1 of module M00083.
* Alternative to steps 3-4: Acetyl-CoA + Malonyl-[acyl-carrier protein] => Acetoacetyl-[acp]. Acetyl-CoA + Malonyl-[acyl-carrier protein] <=> Acetoacetyl-[acp] + CoA + CO2 (R10707, EC 2.3.1.180). Catalysed by 3-oxoacyl-[acyl-carrier-protein] synthase III: Mkms_3477.

## Further reactions
* (6Z,9Z,12Z,15Z,18Z,21Z)-Tetracosahexaenoyl-CoA => (2E,6Z,9Z,12Z,15Z,18Z,21Z)-Tetracosaheptaenoyl-CoA. (6Z,9Z,12Z,15Z,18Z,21Z)-Tetracosahexaenoyl-CoA + Oxygen <=> (2E,6Z,9Z,12Z,15Z,18Z,21Z)-Tetracosaheptaenoyl-CoA + Hydrogen peroxide (R07934, EC 1.3.3.6). Catalysed by acyl-CoA oxidase: Mkms_3498.
* (6Z,9Z,12Z,15Z,18Z)-Tetracosapentaenoyl-CoA => (2E,6Z,9Z,12Z,15Z,18Z)-Tetracosahexaenoyl-CoA. (6Z,9Z,12Z,15Z,18Z)-Tetracosapentaenoyl-CoA + Oxygen <=> (2E,6Z,9Z,12Z,15Z,18Z)-Tetracosahexaenoyl-CoA + Hydrogen peroxide (R07950, EC 1.3.3.6). Catalysed by acyl-CoA oxidase: Mkms_3498.
* Hexadecanoic acid => Palmitoyl-CoA. ATP + Hexadecanoic acid + CoA <=> AMP + Palmitoyl-CoA + Diphosphate (R01280, EC 6.2.1.3). Catalysed by long-chain-fatty-acid---CoA ligase: Mkms_1525, Mkms_3344, Mkms_3675, Mkms_3895, Mkms_4578.
* Hexadecanoyl-[acp] => 3-Oxostearoyl-[acp]. Hexadecanoyl-[acp] + Malonyl-[acyl-carrier protein] <=> 3-Oxostearoyl-[acp] + Acyl-carrier protein + CO2 (R07762, EC 2.3.1.179, 2.3.1.-). Catalysed by 3-oxoacyl-[acyl-carrier-protein] synthase II: Mkms_0798; fatty acid synthase, bacteria type: Mkms_3721.
* 3-Oxostearoyl-[acp] => (3R)-3-Hydroxyoctadecanoyl-[acyl-carrier protein]. 3-Oxostearoyl-[acp] + NADPH + H+ <=> (3R)-3-Hydroxyoctadecanoyl-[acyl-carrier protein] + NADP+ (R07763, EC 1.1.1.100, 2.3.1.-). Catalysed by 3-oxoacyl-[acyl-carrier protein] reductase: Mkms_0199, Mkms_0250, Mkms_0852, Mkms_1522, Mkms_1565, Mkms_1804, Mkms_1819, Mkms_1869, Mkms_3451, Mkms_3816, Mkms_4708, Mkms_4778; fatty acid synthase, bacteria type: Mkms_3721.
* (3R)-3-Hydroxyoctadecanoyl-[acyl-carrier protein] => (2E)-Octadecenoyl-[acp]. (3R)-3-Hydroxyoctadecanoyl-[acyl-carrier protein] <=> (2E)-Octadecenoyl-[acp] + H2O (R07764, EC 2.3.1.-). Catalysed by fatty acid synthase, bacteria type: Mkms_3721.
* (2E)-Octadecenoyl-[acp] => Octadecanoyl-[acyl-carrier protein]. (2E)-Octadecenoyl-[acp] + NADH + H+ <=> Octadecanoyl-[acyl-carrier protein] + NAD+ (R07765, EC 2.3.1.-). Catalysed by fatty acid synthase, bacteria type: Mkms_3721.
* Links Octadecanoyl-[acyl-carrier protein] and Oleoyl-[acyl-carrier protein]. Octadecanoyl-[acyl-carrier protein] + 2 Reduced ferredoxin + Oxygen + 2 H+ <=> Oleoyl-[acyl-carrier protein] + 2 Oxidized ferredoxin + 2 H2O (R03370, EC 1.14.19.2). Catalysed by acyl-[acyl-carrier protein] desaturase: Mkms_4598, Mkms_5028; acyl-[acyl-carrier protein] desaturase: Mkms_4205.
* Hexadecanoyl-[acp] => Palmitoyl-CoA. Hexadecanoyl-[acp] + CoA <=> Palmitoyl-CoA + Acyl-carrier protein (R10700, EC 2.3.1.-). Catalysed by fatty acid synthase, bacteria type: Mkms_3721.
* Links Stearoyl-CoA and Oleoyl-CoA. Stearoyl-CoA + NADPH + H+ + Oxygen <=> Oleoyl-CoA + NADP+ + 2 H2O (R12048, EC 1.14.19.-). Catalysed by NADPH-dependent stearoyl-CoA 9-desaturase: Mkms_0411, Mkms_1276, Mkms_1377, Mkms_2315; stearoyl-CoA 9-desaturase NADPH oxidoreductase: Mkms_1275, Mkms_1376, Mkms_2316.

## Modules complete in this genome
* beta-Oxidation, acyl-CoA synthesis (M00086)
* Fatty acid biosynthesis, initiation (M00082)
* Fatty acid biosynthesis, elongation (M00083)
* beta-Oxidation (M00087)
